A KEGG organism pathway
Organism: Microbacterium sp. BDGP8 (Prokaryotes > Bacteria > Actinomycetota > Microbacterium)
Derived from the reference map by orthology, which does not show that the pathway is active here.
Only part of this genome's gene assignments is listed here.

[Genes]
* P6897_02140: exodeoxyribonuclease III [K01142; EC 3.1.11.2]
* ligA (P6897_07835): DNA ligase (NAD+) [K01972; EC 6.5.1.2]
* polA (P6897_08580): DNA polymerase I [K02335; EC 2.7.7.7]
* P6897_15150: DNA-3-methyladenine glycosylase [K03652; EC 3.2.2.21]
* P6897_12935: AlkA N-terminal domain-containing protein [K13529; EC 3.2.2.21]

This pathway is Base excision repair - Microbacterium sp. BDGP8.
KEGG pathway mibd03410
Class: Genetic Information Processing > Replication and repair
